One subsystem of mergedModel (LewisLabUCSD/celegans_reconciliation), a genome-scale metabolic model of Caenorhabditis elegans: 8 reactions and 12 genes.

1. Electron-transferring-flavoprotein dehydrogenase
   Ubiquinone-9 + Electron transfer flavoprotein reduced -> ubiquinol-9 + Electron transfer flavoprotein oxidized  (mitochondrion)
   Genes: let-721
   Note: Synonyms: ETF dehydrogenase, ETF-ubiquinone oxidoreductase, ETF-QO, Electron transfer flavoprotein-ubiquinone oxidoreductase
proteins: C05D11.12
citations:

2. RXN0 5224 m
   CO2 + H2O <-> Bicarbonate + H+  (mitochondrion)
   Genes: bca-1 or cah-4
   Note: Synonyms: none
proteins: T13C5.5
citations:

3. RXN0 5224 n
   CO2 + H2O <-> Bicarbonate + H+  (nucleus)
   Genes: (cah-3) or (mtp-18) or (cah-6)
   Note: Synonyms: none
proteins: K05G3.3, T13C5.8, T28F2.3
citations:

4. RXN0 5224 c
   CO2 + H2O <-> Bicarbonate + H+  (cytosol)
   Genes: (cah-4) or (cah-3) or (mtp-18) or (cah-6) or (bca-1) or (cah-1) or (cah-2) or (cah-5) or (bca-2)
   Note: Synonyms: none
proteins: R01E6.3, K05G3.3, T13C5.8, T28F2.3
citations:

5. ETFCLOS RXN c
   NADH + oxidized electron-transfer flavoprotein -> NAD+ + reduced electron-transfer flavoprotein  (cytosol)
   Genes: etfb-1 and etfa-1
   Note: Synonyms: none
proteins: F23C8.5, F27D4.1
citations:

6. carbonic anhydrase
   carbonic acid <-> CO2 + H2O  (cytosol)
   Genes: (cah-4) or (cah-3) or (mtp-18) or (cah-6)
   Note: Synonyms: carbonate dehydratase, carbonic dehydratase
proteins: R01E6.3, K05G3.3, T13C5.8, T28F2.3
citations:

7. carbonic anhydrase
   carbonic acid <-> CO2 + H2O  (nucleus)
   Genes: (cah-3) or (mtp-18) or (cah-6)
   Note: Synonyms: carbonate dehydratase, carbonic dehydratase
proteins: K05G3.3, T13C5.8, T28F2.3
citations:

8. carbonic anhydrase
   carbonic acid <-> CO2 + H2O  (mitochondrion)
   Genes: bca-1
   Note: Synonyms: carbonate dehydratase, carbonic dehydratase
proteins: T13C5.5
citations:

Subsystem: miscellaneous